# Tryptophan metabolism - Myxococcus sp. SDU36
KEGG pathway myk00380
Organism: Myxococcus sp. SDU36 (Prokaryotes > Bacteria > Myxococcota > Myxococcus)
Projected from a reference pathway through KEGG orthologs, so not all of it need apply to this organism.
Only part of this genome's gene assignments is listed here.
Class: Metabolism > Amino acid metabolism

[Reactions]
  3-Hydroxyanthranilate => 2-Amino-3-carboxymuconate semialdehyde. 3-Hydroxyanthranilate + Oxygen <=> 2-Amino-3-carboxymuconate semialdehyde (R02665, EC 1.13.11.6). Catalysed by 3-hydroxyanthranilate 3,4-dioxygenase: nbaC (KGD87_31360).
  2-Oxoadipate => Glutaryl-CoA. 2-Oxoadipate + CoA + NAD+ <=> Glutaryl-CoA + CO2 + NADH + H+ (R01933, EC 1.2.1.-). Catalysed by dihydrolipoyl dehydrogenase: lpdA (KGD87_10225); 2-oxoglutarate dehydrogenase E2 component (dihydrolipoamide succinyltransferase): odhB (KGD87_19360).
